One subsystem of AGORA2 Streptococcus sanguinis SK678, a genome-scale metabolic model of Streptococcus sanguinis SK678, version 2.01: 19 reactions and 4 genes.

1. alpha-Amino-acid-ester aminoacylhydrolase
   alpha-Amino acid ester + H2O ⇌ alpha-Amino acid + H+ + alcohol  (cytosol)
   Genes: WP_002903338.1

2. Hydrolysis of L-alanyl-L-aspartate, EC 3.4.11.23
   L-alanyl-L-aspartate + H2O ⇌ L-alanine + L-aspartate  (cytosol)
   Genes: (HMPREF9392_RS03330 or DQM63_RS07230) or HMPREF9392_RS01360
   MetaNetX MNXR63966

3. Hydrolysis of L-alanyl-L-glutamine, EC 3.4.11.23
   L-alanyl-L-glutamine + H2O ⇌ L-alanine + L-glutamine  (cytosol)
   Genes: (HMPREF9392_RS03330 or DQM63_RS07230) or HMPREF9392_RS01360
   MetaNetX MNXR63967

4. Hydrolysis of L-alanyl-L-glutamate, EC 3.4.11.23
   L-alanyl-L-glutamate + H2O ⇌ L-alanine + L-glutamate  (cytosol)
   Genes: (HMPREF9392_RS03330 or DQM63_RS07230) or HMPREF9392_RS01360
   MetaNetX MNXR46338

5. Hydrolysis of L-alanylglycine, EC 3.4.11.23
   L-alanylglycine + H2O ⇌ L-alanine + Glycine  (cytosol)
   Genes: (DQM63_RS07230 or HMPREF9392_RS03330) or HMPREF9392_RS01360
   MetaNetX MNXR63968

6. Hydrolysis of L-alanyl-L-histidine, EC 3.4.11.23
   L-alanyl-L-histidine + H2O ⇌ L-alanine + L-histidine  (cytosol)
   Genes: (DQM63_RS07230 or HMPREF9392_RS03330) or HMPREF9392_RS01360
   MetaNetX MNXR63969

7. Hydrolysis of L-alanyl-L-leucine, EC 3.4.11.23
   L-alanyl-L-leucine + H2O ⇌ L-alanine + L-leucine  (cytosol)
   Genes: (DQM63_RS07230 or HMPREF9392_RS03330) or HMPREF9392_RS01360
   MetaNetX MNXR14387

8. Hydrolysis of L-alanyl-L-threonine, EC 3.4.11.23
   L-alanyl-L-threonine + H2O ⇌ L-alanine + L-threonine  (cytosol)
   Genes: (DQM63_RS07230 or HMPREF9392_RS03330) or HMPREF9392_RS01360
   MetaNetX MNXR80879

9. Hydrolysis of L-methionyl-L-alanine, EC 3.4.11.23
   H2O + L-methionyl-L-alanine ⇌ L-alanine + L-methionine  (cytosol)
   Genes: (DQM63_RS07230 or HMPREF9392_RS03330) or HMPREF9392_RS01360
   MetaNetX MNXR80876

10. Hydrolysis of Glycyl-L-methionine, EC 3.4.11.23
   Glycyl-L-methionine + H2O ⇌ Glycine + L-methionine  (cytosol)
   Genes: (DQM63_RS07230 or HMPREF9392_RS03330) or HMPREF9392_RS01360
   MetaNetX MNXR63965

11. Hydrolysis of Glycyl-L-asparagine, EC 3.4.11.23
   Glycyl-L-asparagine + H2O ⇌ L-asparagine + Glycine  (cytosol)
   Genes: (DQM63_RS07230 or HMPREF9392_RS03330) or HMPREF9392_RS01360
   MetaNetX MNXR63971

12. Hydrolysis of Glycyl-L-aspartate, EC 3.4.11.23
   Glycyl-L-aspartate + H2O ⇌ L-aspartate + Glycine  (cytosol)
   Genes: (DQM63_RS07230 or HMPREF9392_RS03330) or HMPREF9392_RS01360
   MetaNetX MNXR63975

13. Hydrolysis of Glycyl-L-glutamine, EC 3.4.11.23
   Glycyl-L-glutamine + H2O ⇌ L-glutamine + Glycine  (cytosol)
   Genes: (HMPREF9392_RS03330 or DQM63_RS07230) or HMPREF9392_RS01360
   MetaNetX MNXR63972

14. Hydrolysis of Glycyl-L-glutamate, EC 3.4.11.23
   Glycyl-L-glutamate + H2O ⇌ L-glutamate + Glycine  (cytosol)
   Genes: (HMPREF9392_RS03330 or DQM63_RS07230) or HMPREF9392_RS01360
   MetaNetX MNXR63973

15. Hydrolysis of Glycylleucine, EC 3.4.11.2
   Glycylleucine + H2O ⇌ Glycine + L-leucine  (cytosol)
   Genes: (DQM63_RS07230 or HMPREF9392_RS03330) or HMPREF9392_RS01360
   MetaNetX MNXR100349

16. Hydrolysis of Glycylphenylalanine, EC 3.4.11.2
   Glycylphenylalanine + H2O ⇌ Glycine + L-phenylalanine  (cytosol)
   Genes: (HMPREF9392_RS03330 or DQM63_RS07230) or HMPREF9392_RS01360
   MetaNetX MNXR100357

17. Hydrolysis of Prolylglycine, EC 3.4.13.18
   Glycylproline + H2O ⇌ Glycine + L-proline  (cytosol)
   Genes: (HMPREF9392_RS03330 or DQM63_RS07230) or HMPREF9392_RS01360
   MetaNetX MNXR100360

18. Hydrolysis of Glycyl-L-tyrosine, EC 3.4.11.23
   Glycyl-L-tyrosine + H2O ⇌ Glycine + L-tyrosine  (cytosol)
   Genes: (DQM63_RS07230 or HMPREF9392_RS03330) or HMPREF9392_RS01360
   MetaNetX MNXR29607

19. Gly-Cys aminopeptidase
   Gly-Cys + H2O → L-cysteine + Glycine  (cytosol)
   Genes: (DQM63_RS07230 or HMPREF9392_RS03330) or HMPREF9392_RS01360
   MetaNetX MNXR29604

Subsystem: Peptide metabolism